Pentose and glucuronate interconversions in Prevotella dentalis DSM 3688
Subsystem of 908937.9 (emmamglass/PATHGENN), a genome-scale metabolic model of Prevotella dentalis DSM 3688. It holds 16 reactions and 16 genes.
The model file names no subsystems; reactions are grouped by the subsystem or pathway that their identifiers have in BiGG, VMH, KEGG or MetaCyc, so a group may be only a fragment of its pathway.
The model names genes by KEGG entries, such as pdt:Prede_0789. These are probably homologs, not this organism's own genes.

- D-Mannonate => 2-keto-3-deoxygluconate + H2O in the cytosol. D-mannonate hydro-lyase (EC 4.2.1.8), encoded by pdt:Prede_0789.
- NAD + 2-keto-3-deoxygluconate <=> 2,5-Diketo-3-deoxy-D-gluconate + NADH + H+ in the cytosol. 2-Dehydro-3-deoxy-D-gluconate:NAD+ 5-oxidoreductase (EC 1.1.1.125, 1.1.1.127), encoded by pkb:B4V02_01175 or psac:PSM36_3419.
- 5-Dehydro-4-deoxy-D-glucuronate <=> 2,5-Diketo-3-deoxy-D-gluconate in the cytosol. 5-Dehydro-4-deoxy-D-glucuronate ketol-isomerase (EC 5.3.1.17), encoded by pdt:Prede_2707.
- 4-(4-Deoxy-alpha-D-gluc-4-enuronosyl)-D-galacturonate => 2 5-Dehydro-4-deoxy-D-glucuronate in the cytosol. 4-(4-Deoxy-Alpha-D-Galact-4-Enuronosyl)-D-Galacturonate Lyase (EC 4.2.2.6), encoded by gba:J421_5650.
- alpha-D-Ribulose + ATP <=> ADP + H+ + D-Ribulose5-phosphate in the cytosol. ATP:D-ribulose 5-phosphotransferase (EC 2.7.1.16), encoded by lpl:lp_3556.
- beta-D-Glucuronic acid <=> D-Fructuronate in the cytosol. D-glucuronate aldose-ketose-isomerase (EC 5.3.1.12), encoded by pdt:Prede_2325.
- galacturonate <=> D-Tagaturonate in the cytosol. D-Galacturonate aldose-ketose-isomerase (EC 5.3.1.12), encoded by pdt:Prede_2325.
- NAD + D-Altronate <=> NADH + H+ + D-Tagaturonate in the cytosol. D-Altronate:NAD+ 3-oxidoreductase (EC 1.1.1.58), encoded by pdt:Prede_2292.
- alpha-D-Xylose <=> D-Lyxulose in the cytosol. D-xylose aldose-ketose-isomerase (EC 5.3.1.5), encoded by pdt:Prede_1775.
- ATP + D-Lyxulose <=> ADP + H+ + D-Xylulose5-phosphate in the cytosol. Xylulokinase (EC 2.7.1.17), encoded by pdt:Prede_1774.
- L-ribulose-5-phosphate <=> D-Xylulose5-phosphate in the cytosol. L-ribulose-5-phosphate 4-epimerase (EC 5.1.3.4), encoded by myr:MYRA21_3191 or pdt:Prede_1734.
- D-Altronate => H2O + 2-keto-3-deoxygluconate in the cytosol. D-Altronate Hydro-Lyase (2-Dehydro-3-Deoxy-D-Gluconate-Forming) (EC 4.2.1.7), encoded by pdt:Prede_1874.
- alpha-L-Arabinose <=> L-Ribulose in the cytosol. L-Arabinose aldose-ketose-isomerase (EC 5.3.1.4), encoded by pdt:Prede_1735.
- L-Ribulose + ATP <=> L-ribulose-5-phosphate + ADP + H+ in the cytosol. ATP:L-ribulose 5-phosphotransferase (EC 2.7.1.16), encoded by lpl:lp_3556.
- L-Lyxulose + ATP <=> ADP + H+ + L-Xylulose 1-phosphate in the cytosol. Atp:L-Xylulose 1-Phosphotransferase (EC 2.7.1.5), encoded by pdt:Prede_0972.
- L-Xylulose 1-phosphate <=> Glycerone-phosphate + Glycolaldehyde in the cytosol. L-Xylulose 1-Phosphate Glycolaldehyde-Lyase (Glycerone-Phosphate-Forming) (EC 4.1.2.19), encoded by pdt:Prede_0964.

Genes: pdt:Prede_0789, pkb:B4V02_01175, psac:PSM36_3419, gba:J421_5650, pdt:Prede_2707, lpl:lp_3556, pdt:Prede_2325, myr:MYRA21_3191, pdt:Prede_1734, pdt:Prede_1775, pdt:Prede_1874, pdt:Prede_1774, pdt:Prede_1735, pdt:Prede_0964, pdt:Prede_0972, pdt:Prede_2292